A KEGG organism pathway
Organism: Methanocella paludicola (Prokaryotes > Archaea > Methanobacteriota > Methanocella)
Projected from a reference pathway through KEGG orthologs, so not all of it need apply to this organism.

Reaction sequence 1:
Step 1: 2-Oxoglutarate + Acetyl-CoA => (R)-2-Hydroxybutane-1,2,4-tricarboxylate. Acetyl-CoA + H2O + 2-Oxoglutarate <=> (R)-2-Hydroxybutane-1,2,4-tricarboxylate + CoA (R00271, EC 2.3.3.14). Catalysed by methanogen homocitrate synthase: aksA (MCP_1960).
Step 2: (R)-2-Hydroxybutane-1,2,4-tricarboxylate => (Z)-But-1-ene-1,2,4-tricarboxylate. (R)-2-Hydroxybutane-1,2,4-tricarboxylate <=> (Z)-But-1-ene-1,2,4-tricarboxylate + H2O (R03444, EC 4.2.1.114). Catalysed by methanogen homoaconitase large subunit: MCP_1961; methanogen homoaconitase small subunit: MCP_1962.
Step 3: (Z)-But-1-ene-1,2,4-tricarboxylate => Homoisocitrate. Homoisocitrate <=> (Z)-But-1-ene-1,2,4-tricarboxylate + H2O (R04371, EC 4.2.1.114). Catalysed by methanogen homoaconitase large subunit: MCP_1961; methanogen homoaconitase small subunit: MCP_1962.
- Alternative to steps 2-3: (R)-2-Hydroxybutane-1,2,4-tricarboxylate <=> Homoisocitrate (R09720, EC 4.2.1.114). Catalysed by methanogen homoaconitase large subunit: MCP_1961; methanogen homoaconitase small subunit: MCP_1962.
Step 4: Homoisocitrate => 2-Oxoadipate. Homoisocitrate + NAD+ <=> 2-Oxoadipate + CO2 + NADH + H+ (R01934, EC 1.1.1.87). Catalysed by methanogen homoisocitrate dehydrogenase: aksF (MCP_1963).
Step 5: 2-Oxoadipate + Acetyl-CoA => (R)-(Homo)2-citrate. 2-Oxoadipate + Acetyl-CoA + H2O <=> (R)-(Homo)2-citrate + CoA (R08331, EC 2.3.3.-). Catalysed by methanogen homocitrate synthase: aksA.
Step 6: (R)-(Homo)2-citrate => cis-(Homo)2-aconitate. (R)-(Homo)2-citrate <=> cis-(Homo)2-aconitate + H2O (R10392, EC 4.2.1.114). Catalysed by methanogen homoaconitase large subunit: MCP_1961; methanogen homoaconitase small subunit: MCP_1962.
Step 7: cis-(Homo)2-aconitate => (-)-threo-Iso(homo)2-citrate. cis-(Homo)2-aconitate + H2O <=> (-)-threo-Iso(homo)2-citrate (R10393, EC 4.2.1.114). Catalysed by methanogen homoaconitase large subunit: MCP_1961; methanogen homoaconitase small subunit: MCP_1962.
- Alternative to steps 6-7: (R)-(Homo)2-citrate <=> (-)-threo-Iso(homo)2-citrate (R10391, EC 4.2.1.114). Catalysed by methanogen homoaconitase large subunit: MCP_1961; methanogen homoaconitase small subunit: MCP_1962.
Step 8: (-)-threo-Iso(homo)2-citrate => 2-Oxopimelate. (-)-threo-Iso(homo)2-citrate + NAD+ <=> 2-Oxopimelate + CO2 + NADH + H+ (R08214, EC 1.1.1.-). Catalysed by methanogen homoisocitrate dehydrogenase: aksF.
Step 9: 2-Oxopimelate + Acetyl-CoA => (R)-(Homo)3-citrate. 2-Oxopimelate + Acetyl-CoA + H2O <=> (R)-(Homo)3-citrate + CoA (R08332, EC 2.3.3.-). Catalysed by methanogen homocitrate synthase: aksA.
Step 10: (R)-(Homo)3-citrate => cis-(Homo)3-aconitate. (R)-(Homo)3-citrate <=> cis-(Homo)3-aconitate + H2O (R10395, EC 4.2.1.114). Catalysed by methanogen homoaconitase large subunit: MCP_1961; methanogen homoaconitase small subunit: MCP_1962.
Step 11: cis-(Homo)3-aconitate => (-)-threo-Iso(homo)3-citrate. cis-(Homo)3-aconitate + H2O <=> (-)-threo-Iso(homo)3-citrate (R10396, EC 4.2.1.114). Catalysed by methanogen homoaconitase large subunit: MCP_1961; methanogen homoaconitase small subunit: MCP_1962.
- Alternative to steps 10-11: (R)-(Homo)3-citrate <=> (-)-threo-Iso(homo)3-citrate (R10394, EC 4.2.1.114). Catalysed by methanogen homoaconitase large subunit: MCP_1961; methanogen homoaconitase small subunit: MCP_1962.
Step 12: (-)-threo-Iso(homo)3-citrate => 2-Oxosuberate. (-)-threo-Iso(homo)3-citrate + NAD+ <=> 2-Oxosuberate + CO2 + NADH + H+ (R08215, EC 1.1.1.-). Catalysed by methanogen homoisocitrate dehydrogenase: aksF.

Reaction sequence 2:
Step 1: L-Glutamine => Carbamoyl phosphate. 2 ATP + L-Glutamine + HCO3- + H2O <=> 2 ADP + Orthophosphate + L-Glutamate + Carbamoyl phosphate (R00575, EC 6.3.5.5). Catalysed by carbamoyl-phosphate synthase large subunit: carB (MCP_0200); carbamoyl-phosphate synthase small subunit: carA (MCP_0201).
Step 2: Carbamoyl phosphate => N-Carbamoyl-L-aspartate. Carbamoyl phosphate + L-Aspartate <=> Orthophosphate + N-Carbamoyl-L-aspartate (R01397, EC 2.1.3.2). Catalysed by aspartate carbamoyltransferase catalytic subunit: pyrB (MCP_3000); aspartate carbamoyltransferase regulatory subunit: pyrI (MCP_3001).
Step 3: N-Carbamoyl-L-aspartate => (S)-Dihydroorotate. (S)-Dihydroorotate + H2O <=> N-Carbamoyl-L-aspartate (R01993, EC 3.5.2.3). Catalysed by dihydroorotase: pyrC (MCP_0109).
Step 4: (S)-Dihydroorotate => Orotate. (S)-Dihydroorotate + NAD+ <=> Orotate + H+ + NADH (R01869, EC 1.3.1.14). Catalysed by dihydroorotate dehydrogenase electron transfer subunit: pyrK (MCP_1552); dihydroorotate dehydrogenase (NAD+) catalytic subunit: pyrD (MCP_1553).
Step 5: Orotate + 5-Phospho-alpha-D-ribose 1-diphosphate => Orotidine 5'-phosphate. Orotidine 5'-phosphate + Diphosphate <=> Orotate + 5-Phospho-alpha-D-ribose 1-diphosphate (R01870, EC 2.4.2.10). Catalysed by orotate phosphoribosyltransferase: pyrE (MCP_2596).
Step 6: Orotidine 5'-phosphate => UMP. Orotidine 5'-phosphate <=> UMP + CO2 (R00965, EC 4.1.1.23). Catalysed by orotidine-5'-phosphate decarboxylase: pyrF (MCP_1493).

Reaction sequence 3:
Step 1: 5-Amino-6-(1-D-ribitylamino)uracil => 5-Amino-5-(4-hydroxybenzyl)-6-(D-ribitylimino)-5,6-dihydrouracil. 5-Amino-6-(1-D-ribitylamino)uracil + L-Tyrosine + S-Adenosyl-L-methionine <=> 5-Amino-5-(4-hydroxybenzyl)-6-(D-ribitylimino)-5,6-dihydrouracil + Iminoglycine + L-Methionine + 5'-Deoxyadenosine (R12161, EC 2.5.1.147). Catalysed by 5-amino-6-(D-ribitylamino)uracil---L-tyrosine 4-hydroxyphenyl transferase: cofH-1 (MCP_2456), cofH-2 (MCP_2457).
Step 2: 5-Amino-5-(4-hydroxybenzyl)-6-(D-ribitylimino)-5,6-dihydrouracil => 7,8-Didemethyl-8-hydroxy-5-deazariboflavin. 5-Amino-5-(4-hydroxybenzyl)-6-(D-ribitylimino)-5,6-dihydrouracil + S-Adenosyl-L-methionine <=> 7,8-Didemethyl-8-hydroxy-5-deazariboflavin + Ammonia + L-Methionine + 5'-Deoxyadenosine (R12162, EC 4.3.1.32). Catalysed by 7,8-didemethyl-8-hydroxy-5-deazariboflavin synthase: cofG (MCP_2458).
Step 3: New starting compound: (2S)-2-Phospholactate => (2S)-Lactyl-2-diphospho-5'-guanosine. (2S)-2-Phospholactate + GTP <=> (2S)-Lactyl-2-diphospho-5'-guanosine + Diphosphate (R09397, EC 2.7.7.68). Catalysed by 2-phospho-L-lactate/phosphoenolpyruvate guanylyltransferase: MCP_2460.
Step 4: (2S)-Lactyl-2-diphospho-5'-guanosine + 7,8-Didemethyl-8-hydroxy-5-deazariboflavin => Coenzyme F420-0. 7,8-Didemethyl-8-hydroxy-5-deazariboflavin + (2S)-Lactyl-2-diphospho-5'-guanosine <=> Coenzyme F420-0 + GMP (R09398, EC 2.7.8.28). Catalysed by LPPG:FO 2-phospho-L-lactate transferase: cofD (MCP_1915).
Step 5: Coenzyme F420-0 => Coenzyme F420-1. Coenzyme F420-0 + GTP + L-Glutamate <=> Coenzyme F420-1 + GDP + Orthophosphate (R09399, EC 6.3.2.31). Catalysed by coenzyme F420-0:L-glutamate ligase / coenzyme F420-1:gamma-L-glutamate ligase: cofE-1 (MCP_1297), cofE-2 (MCP_2474).
Step 6: Coenzyme F420-1 => Coenzyme F420. Coenzyme F420-1 + GTP + L-Glutamate <=> Coenzyme F420 + GDP + Orthophosphate (R09400, EC 6.3.2.34). Catalysed by coenzyme F420-0:L-glutamate ligase / coenzyme F420-1:gamma-L-glutamate ligase: cofE-1, cofE-2.

Reaction sequence 4:
Step 1: D-Glyceraldehyde 3-phosphate => (5-Formylfuran-3-yl)methyl phosphate. (5-Formylfuran-3-yl)methyl phosphate + Orthophosphate + 2 H2O <=> 2 D-Glyceraldehyde 3-phosphate (R10935, EC 4.2.3.153). Catalysed by (5-formylfuran-3-yl)methyl phosphate synthase: MCP_2988.
Step 2: (5-Formylfuran-3-yl)methyl phosphate => [5-(Aminomethyl)furan-3-yl]methyl phosphate. (5-Formylfuran-3-yl)methyl phosphate + L-Alanine <=> [5-(Aminomethyl)furan-3-yl]methyl phosphate + Pyruvate (R11038, EC 2.6.1.108). Catalysed by (5-formylfuran-3-yl)methyl phosphate transaminase: MCP_1841.
Step 3: [5-(Aminomethyl)furan-3-yl]methyl phosphate => [5-(Aminomethyl)furan-3-yl]methyl diphosphate. [5-(Aminomethyl)furan-3-yl]methyl phosphate + ATP <=> [5-(Aminomethyl)furan-3-yl]methyl diphosphate + ADP (R11039, EC 2.7.4.31). Catalysed by 5-(aminomethyl)-3-furanmethanol phosphate kinase: MCP_0670.
Step 4: New starting compound: L-Tyrosine => Tyramine. L-Tyrosine <=> Tyramine + CO2 (R00736, EC 4.1.1.25). Catalysed by tyrosine decarboxylase / aspartate 1-decarboxylase: mfnA (MCP_0399).
Step 5: Tyramine => gamma-Glutamyltyramine. ATP + Tyramine + L-Glutamate <=> ADP + Orthophosphate + gamma-Glutamyltyramine (R10902, EC 6.3.4.24). Catalysed by tyramine---L-glutamate ligase: MCP_1324.
Step 6: [5-(Aminomethyl)furan-3-yl]methyl diphosphate + gamma-Glutamyltyramine => (4-{4-[2-(gamma-L-Glutamylamino)ethyl]phenoxymethyl}furan-2-yl)methanamine. [5-(Aminomethyl)furan-3-yl]methyl diphosphate + gamma-Glutamyltyramine <=> (4-{4-[2-(gamma-L-Glutamylamino)ethyl]phenoxymethyl}furan-2-yl)methanamine + Diphosphate (R11040, EC 2.5.1.131). Catalysed by (4-(4-[2-(gamma-L-glutamylamino)ethyl]phenoxymethyl)furan-2-yl)methanamine synthase: MCP_1325.

Reaction sequence 5:
Step 1: UMP <=> UDP. ATP + UMP <=> ADP + UDP (R00158, EC 2.7.4.22). Catalysed by uridylate kinase: pyrH (MCP_0375).
Step 2: UDP <=> UTP. ATP + UDP <=> ADP + UTP (R00156, EC 2.7.4.6). Catalysed by nucleoside-diphosphate kinase: ndk (MCP_1038).
Step 3: UTP => CTP. ATP + UTP + Ammonia <=> ADP + Orthophosphate + CTP (R00571, EC 6.3.4.2). Catalysed by CTP synthase: pyrG (MCP_0497). Alternatively: ATP + UTP + L-Glutamine + H2O <=> ADP + Orthophosphate + CTP + L-Glutamate (R00573, EC 6.3.4.2). Catalysed by CTP synthase: pyrG.
Step 4: CTP <=> CDP. ATP + CDP <=> ADP + CTP (R00570, EC 2.7.4.6). Catalysed by nucleoside-diphosphate kinase: ndk.

Reaction sequence 6:
Step 1: GTP => (8S)-3',8-Cyclo-7,8-dihydroguanosine 5'-triphosphate. GTP + S-Adenosyl-L-methionine + Reduced acceptor <=> (8S)-3',8-Cyclo-7,8-dihydroguanosine 5'-triphosphate + 5'-Deoxyadenosine + L-Methionine + Acceptor (R09394, EC 4.1.99.22). Catalysed by GTP 3',8-cyclase: moaA (MCP_0653).
Step 2: (8S)-3',8-Cyclo-7,8-dihydroguanosine 5'-triphosphate => Precursor Z. (8S)-3',8-Cyclo-7,8-dihydroguanosine 5'-triphosphate + H2O <=> Precursor Z + Diphosphate (R11372, EC 4.6.1.17). Catalysed by cyclic pyranopterin monophosphate synthase: moaC (MCP_0729).
Step 3: Precursor Z => Molybdopterin. Precursor Z + 2 Thiocarboxy-[sulfur-carrier protein] <=> Molybdopterin + 2 Sulfur-carrier protein (R09395, EC 2.8.1.12). Catalysed by molybdopterin synthase catalytic subunit: MCP_2421.
Step 4: Molybdopterin => Adenylated molybdopterin. ATP + Molybdopterin <=> Diphosphate + Adenylated molybdopterin (R09726, EC 2.7.7.75). Catalysed by molybdopterin adenylyltransferase: moaB (MCP_2932).
Step 5: Adenylated molybdopterin => Molybdoenzyme molybdenum cofactor. Adenylated molybdopterin + Molybdate <=> Molybdoenzyme molybdenum cofactor + AMP + H2O (R09735, EC 2.10.1.1). Catalysed by molybdopterin molybdotransferase: moeA-1 (MCP_2799), moeA-2 (MCP_2800).

Reaction sequence 7:
Step 1: IMP => N6-(1,2-Dicarboxyethyl)-AMP. GTP + IMP + L-Aspartate <=> GDP + Orthophosphate + N6-(1,2-Dicarboxyethyl)-AMP (R01135, EC 6.3.4.4). Catalysed by adenylosuccinate synthase: purA (MCP_0279).
Step 2: N6-(1,2-Dicarboxyethyl)-AMP => AMP. N6-(1,2-Dicarboxyethyl)-AMP <=> Fumarate + AMP (R01083, EC 4.3.2.2). Catalysed by adenylosuccinate lyase: purB (MCP_2428).
Step 3: AMP => ADP. ATP + AMP <=> 2 ADP (R00127, EC 2.7.4.3). Catalysed by adenylate kinase: adk (MCP_2245); adenylate kinase: MCP_1005.
Step 4: ADP => ATP. ATP + NDP <=> ADP + Nucleoside triphosphate (R00331, EC 2.7.4.6). Catalysed by nucleoside-diphosphate kinase: ndk.

Reaction sequence 8:
Step 1: Sirohydrochlorin => Nickel-sirohydrochlorin. Sirohydrochlorin + Nickel(2+) <=> Nickel-sirohydrochlorin + 2 H+ (R11626, EC 4.99.1.11). Catalysed by sirohydrochlorin cobalto/nickelchelatase: cbiX-1 (MCP_0361).
Step 2: Nickel-sirohydrochlorin => Nickel-sirohydrochlorin a,c-diamide. Nickel-sirohydrochlorin + 2 ATP + 2 L-Glutamine + 2 H2O <=> Nickel-sirohydrochlorin a,c-diamide + 2 ADP + 2 L-Glutamate + 2 Orthophosphate (R11627, EC 6.3.5.12). Catalysed by Ni-sirohydrochlorin a,c-diamide synthase: cobB (MCP_0365).
Step 3: Nickel-sirohydrochlorin a,c-diamide => 15,17(3)-Seco-F430-17(3)-acid. ATP + Nickel-sirohydrochlorin a,c-diamide + 3 Reduced acceptor + H2O <=> ADP + Orthophosphate + 15,17(3)-Seco-F430-17(3)-acid + 3 Acceptor (R11628, EC 6.3.3.7). Catalysed by Ni-sirohydrochlorin a,c-diamide reductive cyclase subunit CfbC: nifH-1 (MCP_0364); Ni-sirohydrochlorin a,c-diamide reductive cyclase subunit CfbD: MCP_0363.
Step 4: 15,17(3)-Seco-F430-17(3)-acid => Coenzyme F430. 15,17(3)-Seco-F430-17(3)-acid + ATP <=> Coenzyme F430 + ADP + Orthophosphate (R11629, EC 6.4.1.9). Catalysed by coenzyme F430 synthetase: MCP_0362.

Reaction sequence 9 (genes listed for only part of it):
Step 1: L-Glutamate => L-Glutamyl-tRNA(Glu). tRNA(Glu) + L-Glutamate + ATP <=> L-Glutamyl-tRNA(Glu) + Diphosphate + AMP (R05578, EC 6.1.1.17). Catalysed by glutamyl-tRNA synthetase: gltX (MCP_1629).
Step 2: L-Glutamyl-tRNA(Glu) => (S)-4-Amino-5-oxopentanoate. L-Glutamyl-tRNA(Glu) + NADPH + H+ <=> (S)-4-Amino-5-oxopentanoate + tRNA(Glu) + NADP+ (R04109, EC 1.2.1.70). Catalysed by glutamyl-tRNA reductase: hemA (MCP_2928).
Step 3: (S)-4-Amino-5-oxopentanoate => 5-Aminolevulinate. 5-Aminolevulinate <=> (S)-4-Amino-5-oxopentanoate (R02272, EC 5.4.3.8). Catalysed by glutamate-1-semialdehyde 2,1-aminomutase: hemL (MCP_2926).
Step 4: 5-Aminolevulinate => Porphobilinogen. 2 5-Aminolevulinate <=> Porphobilinogen + 2 H2O (R00036, EC 4.2.1.24). Catalysed by porphobilinogen synthase: hemB (MCP_2927).
Step 5: Porphobilinogen => Hydroxymethylbilane. 4 Porphobilinogen + H2O <=> Hydroxymethylbilane + 4 Ammonia (R00084, EC 2.5.1.61). Catalysed by hydroxymethylbilane synthase: hemC (MCP_2925).
Step 6: Hydroxymethylbilane => Uroporphyrinogen III. Hydroxymethylbilane <=> Uroporphyrinogen III + H2O (R03165, EC 4.2.1.75). Catalysed by uroporphyrinogen-III synthase: hemD (MCP_2923).
Step 7: Uroporphyrinogen III => Coproporphyrinogen III. Reaction R03197. No gene is listed for this step.
Step 8: Coproporphyrinogen III => Protoporphyrinogen IX. Reaction R03220 or R06895. No gene is listed for this step.
Step 9: Protoporphyrinogen IX => Protoporphyrin. Protoporphyrinogen IX + 3 Quinone <=> Protoporphyrin + 3 Hydroquinone (R09489, EC 1.3.5.3). Catalysed by menaquinone-dependent protoporphyrinogen oxidase: hemG (MCP_0914).
Step 10: Protoporphyrin => Heme. Reaction R00310. No gene is listed for this step.

Reaction sequence 10 (genes listed for only part of it):
Step 1: L-Glutamyl-tRNA(Glu) => (S)-4-Amino-5-oxopentanoate. Reaction R04109 (hemA), as in step 2 of reaction sequence 9.
Step 2: (S)-4-Amino-5-oxopentanoate => 5-Aminolevulinate. Reaction R02272 (hemL), as in step 3 of reaction sequence 9.
Step 3: 5-Aminolevulinate => Porphobilinogen. Reaction R00036 (hemB), as in step 4 of reaction sequence 9.
Step 4: Porphobilinogen => Hydroxymethylbilane. Reaction R00084 (hemC), as in step 5 of reaction sequence 9.
Step 5: Hydroxymethylbilane => Uroporphyrinogen III. Reaction R03165 (hemD), as in step 6 of reaction sequence 9.
Step 6: Uroporphyrinogen III => Precorrin 2. 2 S-Adenosyl-L-methionine + Uroporphyrinogen III <=> 2 S-Adenosyl-L-homocysteine + Precorrin 2 (R03194, EC 2.1.1.107). Catalysed by uroporphyrin-III C-methyltransferase: cobA (MCP_2924).
Step 7: Precorrin 2 => Sirohydrochlorin. Precorrin 2 + NAD+ <=> Sirohydrochlorin + NADH + H+ (R03947, EC 1.3.1.76). Catalysed by precorrin-2 dehydrogenase: cysG (MCP_2929).
Step 8: Sirohydrochlorin => Siroheme. Reaction R02864. No gene is listed for this step.

Reaction sequence 11 (genes listed for only part of it):
Step 1: 3-Methyl-2-oxobutanoic acid => 2-Dehydropantoate. Reaction R01226. No gene is listed for this step.
Step 2: 2-Dehydropantoate => (R)-Pantoate. (R)-Pantoate + NADP+ <=> 2-Dehydropantoate + NADPH + H+ (R02472, EC 1.1.1.169). Catalysed by 2-dehydropantoate 2-reductase: MCP_2660.
Step 3: (R)-Pantoate => (R)-4-Phosphopantoate. ATP + (R)-Pantoate <=> ADP + (R)-4-Phosphopantoate (R09378, EC 2.7.1.169). Catalysed by pantoate kinase: MCP_2676.
Step 4: (R)-4-Phosphopantoate => D-4'-Phosphopantothenate. ATP + (R)-4-Phosphopantoate + beta-Alanine <=> AMP + Diphosphate + D-4'-Phosphopantothenate (R09379, EC 6.3.2.36). Catalysed by 4-phosphopantoate---beta-alanine ligase: MCP_2267.
Step 5: D-4'-Phosphopantothenate => (R)-4'-Phosphopantothenoyl-L-cysteine. CTP + D-4'-Phosphopantothenate + L-Cysteine <=> CMP + Diphosphate + (R)-4'-Phosphopantothenoyl-L-cysteine (R04231, EC 6.3.2.5). Catalysed by phosphopantothenoylcysteine decarboxylase / phosphopantothenate---cysteine ligase: dfp (MCP_2675).
Step 6: (R)-4'-Phosphopantothenoyl-L-cysteine => Pantetheine 4'-phosphate. (R)-4'-Phosphopantothenoyl-L-cysteine <=> Pantetheine 4'-phosphate + CO2 (R03269, EC 4.1.1.36). Catalysed by phosphopantothenoylcysteine decarboxylase / phosphopantothenate---cysteine ligase: dfp.
Step 7: Pantetheine 4'-phosphate => Dephospho-CoA. ATP + Pantetheine 4'-phosphate <=> Diphosphate + Dephospho-CoA (R03035, EC 2.7.7.3). Catalysed by pantetheine-phosphate adenylyltransferase: coaD (MCP_0031).
Step 8: Dephospho-CoA => CoA. GTP + Dephospho-CoA <=> GDP + CoA (R12608, EC 2.7.1.237). Catalysed by GTP-dependent dephospho-CoA kinase: MCP_2673.

Reaction sequence 12 (genes listed for only part of it):
Step 1: Sulfur-carrier protein => Adenylyl-[sulfur-carrier protein]. Reaction R07459. No gene is listed for this step.
Step 2: Adenylyl-[sulfur-carrier protein] => Thiocarboxy-[sulfur-carrier protein]. [Enzyme]-S-sulfanylcysteine + Adenylyl-[sulfur-carrier protein] + Reduced acceptor <=> AMP + Thiocarboxy-[sulfur-carrier protein] + [Enzyme]-cysteine + Acceptor (R07461, EC 2.8.1.4). Catalysed by tRNA uracil 4-sulfurtransferase: thiI (MCP_2657).
Step 3: New starting compound: L-Tyrosine => Iminoglycine. Reaction R10246. No gene is listed for this step.
Step 4: 1-Deoxy-D-xylulose 5-phosphate + Iminoglycine + Thiocarboxy-[sulfur-carrier protein] => 2-[(2R,5Z)-2-Carboxy-4-methylthiazol-5(2H)-ylidene]ethyl phosphate. Reaction R10247. No gene is listed for this step.
Step 5: 2-[(2R,5Z)-2-Carboxy-4-methylthiazol-5(2H)-ylidene]ethyl phosphate => 2-(2-Carboxy-4-methylthiazol-5-yl)ethyl phosphate. Reaction R09977. No gene is listed for this step.
Step 6: New starting compound: Aminoimidazole ribotide => 4-Amino-2-methyl-5-(phosphooxymethyl)pyrimidine. Aminoimidazole ribotide + S-Adenosyl-L-methionine <=> 4-Amino-2-methyl-5-(phosphooxymethyl)pyrimidine + 5'-Deoxyadenosine + L-Methionine + Formate + CO (R03472, EC 4.1.99.17). Catalysed by phosphomethylpyrimidine synthase: thiC (MCP_2529).
Step 7: 4-Amino-2-methyl-5-(phosphooxymethyl)pyrimidine => 4-Amino-5-hydroxymethyl-2-methylpyrimidine diphosphate. ATP + 4-Amino-2-methyl-5-(phosphooxymethyl)pyrimidine <=> ADP + 4-Amino-5-hydroxymethyl-2-methylpyrimidine diphosphate (R04509, EC 2.7.4.7). Catalysed by hydroxymethylpyrimidine/phosphomethylpyrimidine kinase: thiD (MCP_2509).
Step 8: 4-Amino-5-hydroxymethyl-2-methylpyrimidine diphosphate + 2-(2-Carboxy-4-methylthiazol-5-yl)ethyl phosphate => Thiamin monophosphate. 4-Amino-5-hydroxymethyl-2-methylpyrimidine diphosphate + 2-(2-Carboxy-4-methylthiazol-5-yl)ethyl phosphate <=> Thiamin monophosphate + Diphosphate + CO2 (R10712, EC 2.5.1.3). Catalysed by thiamine-phosphate pyrophosphorylase: thiE (MCP_1136).
Step 9: Thiamin monophosphate => Thiamin diphosphate. ATP + Thiamin monophosphate <=> ADP + Thiamin diphosphate (R00617, EC 2.7.4.16). Catalysed by thiamine-monophosphate kinase: thiL (MCP_1430).

Reaction sequence 13 (genes listed for only part of it):
Step 1: L-Aspartate => Iminoaspartate. L-Aspartate + NAD+ <=> Iminoaspartate + NADH + H+ (R07410, EC 1.4.1.21). Catalysed by aspartate dehydrogenase: nadX (MCP_1121). Alternatively: L-Aspartate + NADP+ <=> Iminoaspartate + NADPH + H+ (R07407, EC 1.4.1.21). Catalysed by aspartate dehydrogenase: nadX.
Step 2: Iminoaspartate => Quinolinate. Quinolinate + 2 H2O + Orthophosphate <=> Iminoaspartate + Glycerone phosphate (R04292, EC 2.5.1.72). Catalysed by quinolinate synthase: nadA (MCP_0193).
Step 3: Quinolinate => Nicotinate D-ribonucleotide. Nicotinate D-ribonucleotide + Diphosphate + CO2 <=> Quinolinate + 5-Phospho-alpha-D-ribose 1-diphosphate (R03348, EC 2.4.2.19). Catalysed by nicotinate-nucleotide pyrophosphorylase (carboxylating): nadC (MCP_1120).
Step 4: Nicotinate D-ribonucleotide => Deamino-NAD+. Reaction R03005. No gene is listed for this step.
Step 5: Deamino-NAD+ => NAD+. ATP + Deamino-NAD+ + Ammonia <=> AMP + Diphosphate + NAD+ (R00189, EC 6.3.1.5). Catalysed by NAD+ synthase: nadE-1 (MCP_0270), nadE-2 (MCP_0445).

Reaction sequence 14 (genes listed for only part of it):
Step 1: GTP => 2,5-Diamino-6-(5-phospho-D-ribosylamino)pyrimidin-4(3H)-one. Reaction R00425. No gene is listed for this step.
Step 2: 2,5-Diamino-6-(5-phospho-D-ribosylamino)pyrimidin-4(3H)-one => 2,5-Diamino-6-(5-phospho-D-ribitylamino)pyrimidin-4(3H)-one. 2,5-Diamino-6-(5-phospho-D-ribosylamino)pyrimidin-4(3H)-one + NADH + H+ <=> 2,5-Diamino-6-(5-phospho-D-ribitylamino)pyrimidin-4(3H)-one + NAD+ (R09375, EC 1.1.1.302). Catalysed by 2,5-diamino-6-(ribosylamino)-4(3H)-pyrimidinone 5'-phosphate reductase: MCP_1048, MCP_1651. Alternatively: 2,5-Diamino-6-(5-phospho-D-ribosylamino)pyrimidin-4(3H)-one + NADPH + H+ <=> 2,5-Diamino-6-(5-phospho-D-ribitylamino)pyrimidin-4(3H)-one + NADP+ (R09376, EC 1.1.1.302). Catalysed by 2,5-diamino-6-(ribosylamino)-4(3H)-pyrimidinone 5'-phosphate reductase: MCP_1048, MCP_1651.
Step 3: 2,5-Diamino-6-(5-phospho-D-ribitylamino)pyrimidin-4(3H)-one => 5-Amino-6-(5'-phospho-D-ribitylamino)uracil. Reaction R09377. No gene is listed for this step.
Step 4: 5-Amino-6-(5'-phospho-D-ribitylamino)uracil => 5-Amino-6-(1-D-ribitylamino)uracil. Reaction R07280. No gene is listed for this step.
Step 5: New starting compound: D-Ribulose 5-phosphate => L-3,4-Dihydroxybutan-2-one 4-phosphate. D-Ribulose 5-phosphate <=> L-3,4-Dihydroxybutan-2-one 4-phosphate + Formate (R07281, EC 4.1.99.12). Catalysed by 3,4-dihydroxy 2-butanone 4-phosphate synthase: ribB (MCP_2670).
Step 6: 5-Amino-6-(1-D-ribitylamino)uracil + L-3,4-Dihydroxybutan-2-one 4-phosphate => 6,7-Dimethyl-8-(D-ribityl)lumazine. 5-Amino-6-(1-D-ribitylamino)uracil + L-3,4-Dihydroxybutan-2-one 4-phosphate <=> 6,7-Dimethyl-8-(D-ribityl)lumazine + 2 H2O + Orthophosphate (R04457, EC 2.5.1.78). Catalysed by 6,7-dimethyl-8-ribityllumazine synthase: ribH (MCP_1453).
Step 7: 6,7-Dimethyl-8-(D-ribityl)lumazine => Riboflavin. 2 6,7-Dimethyl-8-(D-ribityl)lumazine <=> Riboflavin + 5-Amino-6-(1-D-ribitylamino)uracil (R00066, EC 2.5.1.9). Catalysed by riboflavin synthase: ribC (MCP_1454).
Step 8: Riboflavin => FMN. Reaction R00549. No gene is listed for this step.
Step 9: FMN => FAD. Reaction R00161. No gene is listed for this step.

Reaction sequence 15 (genes listed for only part of it):
Step 1: Octanoyl-[acp] => [Lipoyl-carrier protein E2]-N6-octanoyl-L-lysine. Reaction R12427. No gene is listed for this step.
Step 2: [Lipoyl-carrier protein E2]-N6-octanoyl-L-lysine => Enzyme N6-(dihydrolipoyl)lysine. [Lipoyl-carrier protein E2]-N6-octanoyl-L-lysine + [Fe-S] cluster scaffold protein carrying a [4Fe-4S]2+ cluster + 2 S-Adenosyl-L-methionine + 2 Reduced [2Fe-2S] ferredoxin + 8 H+ <=> Enzyme N6-(dihydrolipoyl)lysine + [Fe-S] cluster scaffold protein + 2 Hydrogen sulfide + 4 Fe2+ + 2 L-Methionine + 2 5'-Deoxyadenosine + 2 Oxidized [2Fe-2S] ferredoxin (R12423, EC 2.8.1.8). Catalysed by lipoyl synthase: lipA (MCP_1716).
Step 3: From the substrate of step 1: Octanoyl-[acp] => [Glycine cleavage system H]-N6-octanoyl-L-lysine. Reaction R12428. No gene is listed for this step.
Step 4: [Glycine cleavage system H]-N6-octanoyl-L-lysine => Dihydrolipoylprotein. [Glycine cleavage system H]-N6-octanoyl-L-lysine + [Fe-S] cluster scaffold protein carrying a [4Fe-4S]2+ cluster + 2 S-Adenosyl-L-methionine + 2 Reduced [2Fe-2S] ferredoxin + 8 H+ <=> Dihydrolipoylprotein + [Fe-S] cluster scaffold protein + 2 Hydrogen sulfide + 4 Fe2+ + 2 L-Methionine + 2 5'-Deoxyadenosine + 2 Oxidized [2Fe-2S] ferredoxin (R12424, EC 2.8.1.8). Catalysed by lipoyl synthase: lipA.

Further reactions:
- Sirohydrochlorin => Cobalt-sirohydrochlorin. Sirohydrochlorin + Cobalt ion <=> Cobalt-sirohydrochlorin + 2 H+ (R05807, EC 4.99.1.3). Catalysed by sirohydrochlorin cobaltochelatase: MCP_1070; sirohydrochlorin cobalto/nickelchelatase: cbiX-1.
- 1,4-Dihydroxy-2-naphthoate + all-trans-Polyprenyl diphosphate => Demethylmenaquinol. all-trans-Polyprenyl diphosphate + 1,4-Dihydroxy-2-naphthoate <=> Demethylmenaquinol + Diphosphate + CO2 (R10757, EC 2.5.1.74). Catalysed by 1,4-dihydroxy-2-naphthoate polyprenyltransferase: MCP_2003, MCP_2430.
- 4-Hydroxy-3-polyprenylbenzoate => 2-Polyprenylphenol. 2-Polyprenylphenol + CO2 <=> 4-Hydroxy-3-polyprenylbenzoate (R04985, EC 4.1.1.98). Catalysed by flavin prenyltransferase: MCP_1912.
- Adenosyl cobyrinate hexaamide => Adenosyl cobinamide. ATP + Adenosyl cobyrinate hexaamide + (R)-1-Aminopropan-2-ol <=> ADP + Orthophosphate + Adenosyl cobinamide (R07302, EC 6.3.1.10). Catalysed by adenosylcobinamide-phosphate synthase: cobD (MCP_1953).
- Adenosyl cobyrinate hexaamide => Adenosyl cobinamide phosphate. Adenosyl cobyrinate hexaamide + D-1-Aminopropan-2-ol O-phosphate + ATP <=> Adenosyl cobinamide phosphate + ADP + Orthophosphate (R06529, EC 6.3.1.10). Catalysed by adenosylcobinamide-phosphate synthase: cobD.
- Adenosine-GDP-cobinamide + alpha-Ribazole => Cobamide coenzyme. Cobamide coenzyme + GMP <=> Adenosine-GDP-cobinamide + alpha-Ribazole (R05223, EC 2.7.8.26). Catalysed by adenosylcobinamide-GDP ribazoletransferase: cobS (MCP_1954).
- D-Mannose 1-phosphate => GDP-mannose. GTP + D-Mannose 1-phosphate <=> Diphosphate + GDP-mannose (R00885, EC 2.7.7.13). Catalysed by mannose-1-phosphate guanylyltransferase: MCP_0103, MCP_0272.
- UDP-glucose => UDP-glucuronate. UDP-glucose + H2O + 2 NAD+ <=> UDP-glucuronate + 2 NADH + 2 H+ (R00286, EC 1.1.1.22). Catalysed by UDPglucose 6-dehydrogenase: MCP_0949, ugd (MCP_2416).
- (2R)-O-Phospho-3-sulfolactate => (2R)-3-Sulfolactate. (2R)-O-Phospho-3-sulfolactate + H2O <=> (2R)-3-Sulfolactate + Orthophosphate (R05789, EC 3.1.3.71). Catalysed by 2-phosphosulfolactate phosphatase: comB (MCP_2564).
- L-Valine <=> 3-Methyl-2-oxobutanoic acid. L-Valine + 2-Oxoglutarate <=> 3-Methyl-2-oxobutanoic acid + L-Glutamate (R01214, EC 2.6.1.42). Catalysed by branched-chain amino acid aminotransferase: ilvE (MCP_2684).
- L-Aspartate => beta-Alanine. L-Aspartate <=> beta-Alanine + CO2 (R00489, EC 4.1.1.11). Catalysed by tyrosine decarboxylase / aspartate 1-decarboxylase: mfnA.
- Tetrahydrofolate => 5,10-Methylenetetrahydrofolate. 5,10-Methylenetetrahydrofolate + Glycine + H2O <=> Tetrahydrofolate + L-Serine (R00945, EC 2.1.2.1). Catalysed by glycine hydroxymethyltransferase: glyA (MCP_0294).
- 2-Methyl-6-solanyl-1,4-benzoquinol => Plastoquinol-9. S-Adenosyl-L-methionine + 2-Methyl-6-solanyl-1,4-benzoquinol <=> S-Adenosyl-L-homocysteine + Plastoquinol-9 (R10709, EC 2.1.1.295). Catalysed by MPBQ/MSBQ methyltransferase: MCP_0823.
- D-Ribose 5-phosphate + D-Glyceraldehyde 3-phosphate + L-Glutamine => Pyridoxal phosphate. D-Ribose 5-phosphate + D-Glyceraldehyde 3-phosphate + L-Glutamine <=> Pyridoxal phosphate + L-Glutamate + 3 H2O + Orthophosphate (R10089, EC 4.3.3.6). Catalysed by pyridoxal 5'-phosphate synthase pdxS subunit: pdxS (MCP_1448); pyridoxal 5'-phosphate synthase pdxT subunit: pdxT (MCP_1664).
- 2-Methyl-6-phytylquinol => 2,3-Dimethyl-5-phytylquinol. 2-Methyl-6-phytylquinol + S-Adenosyl-L-methionine <=> 2,3-Dimethyl-5-phytylquinol + S-Adenosyl-L-homocysteine (R07501, EC 2.1.1.295). Catalysed by MPBQ/MSBQ methyltransferase: MCP_0823.
- Phylloquinone => Phylloquinol. Phylloquinone + NADH + H+ <=> Phylloquinol + NAD+ (R03816, EC 1.6.5.2). Catalysed by NAD(P)H dehydrogenase (quinone): MCP_0417, MCP_2752.
- 7,8-Dihydroneopterin 3'-triphosphate => 6-Pyruvoyltetrahydropterin. 7,8-Dihydroneopterin 3'-triphosphate <=> 6-Pyruvoyltetrahydropterin + Triphosphate (R04286, EC 4.2.3.12). Catalysed by 6-pyruvoyltetrahydropterin/6-carboxytetrahydropterin synthase: MCP_0697.
- 4-Methyl-5-(2-phosphooxyethyl)thiazole + 4-Amino-5-hydroxymethyl-2-methylpyrimidine diphosphate => Thiamin monophosphate. 4-Amino-5-hydroxymethyl-2-methylpyrimidine diphosphate + 4-Methyl-5-(2-phosphooxyethyl)thiazole <=> Diphosphate + Thiamin monophosphate (R03223, EC 2.5.1.3). Catalysed by thiamine-phosphate pyrophosphorylase: thiE.
- Menaquinone => Menaquinol. Menaquinone + H+ + NADH <=> Menaquinol + NAD+ (R02964, EC 1.6.5.2). Catalysed by NAD(P)H dehydrogenase (quinone): MCP_0417, MCP_2752.
- NAD+ => NADP+. ATP + NAD+ <=> ADP + NADP+ (R00104, EC 2.7.1.23). Catalysed by NAD+ kinase: ppnK (MCP_1736).
- 6-Hydroxymethyl-7,8-dihydropterin diphosphate => N-[(7,8-Dihydropterin-6-yl)methyl]-4-(beta-D-ribofuranosyl)aniline 5'-phosphate. 6-Hydroxymethyl-7,8-dihydropterin diphosphate + 4-(beta-D-Ribofuranosyl)aniline 5'-phosphate <=> N-[(7,8-Dihydropterin-6-yl)methyl]-4-(beta-D-ribofuranosyl)aniline 5'-phosphate + Diphosphate (R10339, EC 2.5.1.105). Catalysed by 7,8-dihydropterin-6-yl-methyl-4-(beta-D-ribofuranosyl)aminobenzene 5'-phosphate synthase: mptH (MCP_0534).
- 4-Amino-5-hydroxymethyl-2-methylpyrimidine => 4-Amino-2-methyl-5-(phosphooxymethyl)pyrimidine. ATP + 4-Amino-5-hydroxymethyl-2-methylpyrimidine <=> ADP + 4-Amino-2-methyl-5-(phosphooxymethyl)pyrimidine (R03471, EC 2.7.1.49). Catalysed by hydroxymethylpyrimidine/phosphomethylpyrimidine kinase: thiD.
- 5-(2-Hydroxyethyl)-4-methylthiazole => 4-Methyl-5-(2-phosphooxyethyl)thiazole. ATP + 5-(2-Hydroxyethyl)-4-methylthiazole <=> ADP + 4-Methyl-5-(2-phosphooxyethyl)thiazole (R04448, EC 2.7.1.50). Catalysed by hydroxyethylthiazole kinase: thiM (MCP_1135).
- Enzyme N6-(dihydrolipoyl)lysine <=> Enzyme N6-(lipoyl)lysine. Enzyme N6-(dihydrolipoyl)lysine + NAD+ <=> Enzyme N6-(lipoyl)lysine + NADH + H+ (R07618, EC 1.8.1.4). Catalysed by dihydrolipoyl dehydrogenase: pdhD (MCP_1720).
- L-Methionine => S-Adenosyl-L-methionine. Orthophosphate + Diphosphate + S-Adenosyl-L-methionine <=> ATP + L-Methionine + H2O (R00177, EC 2.5.1.6). Catalysed by S-adenosylmethionine synthetase: MCP_0625, metK (MCP_1463).
- L-Cysteine => [Enzyme]-S-sulfanylcysteine. [Enzyme]-cysteine + L-Cysteine <=> [Enzyme]-S-sulfanylcysteine + L-Alanine (R07460, EC 2.8.1.7). Catalysed by cysteine desulfurase: iscS-1 (MCP_0408), iscS-2 (MCP_0856).
- 7,8-Dihydromethanopterin => 5,6,7,8-Tetrahydromethanopterin. 5,6,7,8-Tetrahydromethanopterin + Acceptor <=> 7,8-Dihydromethanopterin + Reduced acceptor (R10802, EC 1.5.99.15). Catalysed by dihydromethanopterin reductase (acceptor): MCP_1352.
- Octanoic acid => [Lipoyl-carrier protein E2]-N6-octanoyl-L-lysine. ATP + Octanoic acid + Lipoyl-carrier protein E2 <=> [Lipoyl-carrier protein E2]-N6-octanoyl-L-lysine + AMP + Diphosphate (R12429, EC 6.3.1.20). Catalysed by lipoate---protein ligase: MCP_1721.

The pathway described above: Biosynthesis of cofactors - Methanocella paludicola
KEGG pathway mpd01240
Class: Pathway map

Modules complete in this genome:
- Adenine ribonucleotide biosynthesis, IMP => ADP,ATP (M00049)
- De novo pyrimidine biosynthesis, glutamine (+ PRPP) => UMP (M00051)
- Pyrimidine ribonucleotide biosynthesis, UMP => UDP/UTP,CDP/CTP (M00052)
- F420 biosynthesis, archaea (M00378)
- 2-Oxocarboxylic acid chain extension, 2-oxoglutarate => 2-oxoadipate => 2-oxopimelate => 2-oxosuberate (M00608)
- Coenzyme F430 biosynthesis, sirohydrochlorin => coenzyme F430 (M00836)
- Molybdenum cofactor biosynthesis, GTP => molybdenum cofactor (M00880)
- Pyridoxal phosphate biosynthesis, R5P + glyceraldehyde-3P + glutamine => pyridoxal-P (M00916)
- Methanofuran biosynthesis (M00935)
